AGORA2 Streptococcus pneumoniae 2081685: Purine synthesis
Organism: Streptococcus pneumoniae 2081685
11 reactions and 9 genes.

- N6-(1,2-Dicarboxyethyl)-AMP <=> AMP + Fumarate in the cytosol. adenylsuccinate lyase (EC 4.3.2.2), encoded by AMCSP10_RS07630. Rhea 16856; KEGG R01083; MetaNetX MNXR95493.
- (S)-2-[5-Amino-1-(5-phospho-D-ribosyl)imidazole-4-carboxamido]succinate <=> 5-Amino-1-(5-Phospho-D-ribosyl)imidazole-4-carboxamide + Fumarate in the cytosol. adenylosuccinate lyase (EC 4.3.2.2), encoded by AMCSP10_RS07630. MetaNetX MNXR95494.
- 10-Formyltetrahydrofolate + 5-Amino-1-(5-Phospho-D-ribosyl)imidazole-4-carboxamide <=> 5-Formamido-1-(5-phospho-D-ribosyl)imidazole-4-carboxamide + 5,6,7,8-Tetrahydrofolate in the cytosol. Phosphoribosylaminoimidazolecarboxamide Formyltransferase (EC 2.1.2.3), encoded by 914138.3.929_12.peg. Rhea 22195; KEGG R04560; MetaNetX MNXR95639.
- H2O + IMP <=> 5-Formamido-1-(5-phospho-D-ribosyl)imidazole-4-carboxamide in the cytosol. IMP Cyclohydrolase (EC 2.1.2.3, 3.5.4.10), encoded by 914138.3.929_12.peg. Rhea 18448; KEGG R01127; MetaNetX MNXR100783.
- L-glutamine + H2O + 5-Phospho-alpha-D-ribose 1-diphosphate => L-glutamate + Diphosphate + 5-Phospho-beta-D-ribosylamine in the cytosol. Glutamine Phosphoribosyldiphosphate Amidotransferase (EC 2.4.2.14), encoded by 914138.3.925.peg. Rhea 14908; KEGG R01072; MetaNetX MNXR100287.
- ATP + Glycine + 5-Phospho-beta-D-ribosylamine => ADP + N1-(5-Phospho-D-ribosyl)glycinamide + H+ + phosphate in the cytosol. phosphoribosylglycinamide synthetase (EC 6.3.4.13), encoded by 914138.3.930.peg. MetaNetX MNXR69784.
- 10-Formyltetrahydrofolate + N1-(5-Phospho-D-ribosyl)glycinamide => N2-Formyl-N1-(5-phospho-D-ribosyl)glycinamide + H+ + 5,6,7,8-Tetrahydrofolate in the cytosol. phosphoribosylglycinamide formyltransferase, irreversible (EC 2.1.2.2), encoded by 914138.3.927_3.peg. MetaNetX MNXR2551.
- ATP + N2-Formyl-N1-(5-phospho-D-ribosyl)glycinamide + L-glutamine + H2O => ADP + 2-(Formamido)-N1-(5-phospho-D-ribosyl)acetamidine + L-glutamate + H+ + phosphate in the cytosol. Phosphoribosylformylglycinamidine Synthase (EC 6.3.5.3), encoded by 914138.3.924_5_6.peg or 914138.3.924_5_6.peg. MetaNetX MNXR103165.
- ATP + 2-(Formamido)-N1-(5-phospho-D-ribosyl)acetamidine => ADP + 5-amino-1-(5-phospho-D-ribosyl)imidazole + 2 H+ + phosphate in the cytosol. phosphoribosylaminoimidazole synthase (EC 6.3.3.1), encoded by 914138.3.926_8.peg. MetaNetX MNXR103157.
- 5-amino-1-(5-phospho-D-ribosyl)imidazole + ATP + Bicarbonate => 5-amino-1-(5-phospho-D-ribosyl)imidazole-4-carboxylate + ADP + H+ + phosphate in the cytosol. Phosphoribosylaminoimidazole carboxylase (EC 4.1.1.21), encoded by 914138.3.933_9.peg. MetaNetX MNXR79878.
- 5-amino-1-(5-phospho-D-ribosyl)imidazole-4-carboxylate + L-aspartate + ATP => (S)-2-[5-Amino-1-(5-phospho-D-ribosyl)imidazole-4-carboxamido]succinate + ADP + H+ + phosphate in the cytosol. phosphoribosylaminoimidazolesuccinocarboxamide synthase (EC 6.3.2.6), encoded by 914138.3.923_10.peg. MetaNetX MNXR103158.